A KEGG organism pathway
Organism: Staphylococcus aureus subsp. aureus NCTC8325 (Prokaryotes > Bacteria > Bacilli > Staphylococcus)
Projected from a reference pathway through KEGG orthologs, so not all of it need apply to this organism.

Reactions
  Catechol => 2-Hydroxymuconate semialdehyde. Catechol + Oxygen <=> 2-Hydroxymuconate semialdehyde (R00816, EC 1.13.11.2). Catalysed by catechol 2,3-dioxygenase: SAOUHSC_01160, SAOUHSC_02828.
  2-Hydroxymuconate <=> gamma-Oxalocrotonate (R03966, EC 5.3.2.6). Catalysed by 4-oxalocrotonate tautomerase: SAOUHSC_01362.
  3-Oxoadipyl-CoA => Succinyl-CoA + Acetyl-CoA. Succinyl-CoA + Acetyl-CoA <=> CoA + 3-Oxoadipyl-CoA (R00829, EC 2.3.1.16). Catalysed by acetyl-CoA acyltransferase: SAOUHSC_00195.
  3-Hydroxypimeloyl-CoA => 3-Oxopimeloyl-CoA. 3-Hydroxypimeloyl-CoA + NAD+ <=> 3-Oxopimeloyl-CoA + NADH + H+ (R05305, EC 1.1.1.35). Catalysed by 3-hydroxyacyl-CoA dehydrogenase: SAOUHSC_00196.
  3-Oxopimeloyl-CoA => Glutaryl-CoA. 3-Oxopimeloyl-CoA + CoA <=> Glutaryl-CoA + Acetyl-CoA (R05586, EC 2.3.1.16). Catalysed by acetyl-CoA acyltransferase: SAOUHSC_00195.
  Glutaryl-CoA => Crotonoyl-CoA. Glutaryl-CoA + Electron-transferring flavoprotein <=> Crotonoyl-CoA + Reduced electron-transferring flavoprotein + CO2 (R02488, EC 1.3.8.6). Catalysed by glutaryl-CoA dehydrogenase: SAOUHSC_00197.
  Acetoacetyl-CoA => Acetyl-CoA. 2 Acetyl-CoA <=> CoA + Acetoacetyl-CoA (R00238, EC 2.3.1.16, 2.3.1.9). Catalysed by acetyl-CoA C-acetyltransferase: SAOUHSC_00336, SAOUHSC_00558; acetyl-CoA acyltransferase: SAOUHSC_00195.
  3-Sulfocatechol => 2-Hydroxymuconate. 3-Sulfocatechol + Oxygen + H2O <=> 2-Hydroxymuconate + Sulfite (R07795, EC 1.13.11.2). Catalysed by catechol 2,3-dioxygenase: SAOUHSC_01160, SAOUHSC_02828.

Compounds on the reference map, across all species
Pyruvate; Acetyl-CoA; Oxaloacetate; Acetaldehyde; Catechol; Succinyl-CoA; Phenol; 4-Hydroxybenzoate; Benzoate; 2,3-Dihydroxybenzoate; 3,4-Dihydroxybenzoate; Acetoacetyl-CoA; Benzoyl-CoA; Glutaryl-CoA; Hydroquinone; 3-Hydroxybenzoate; 2-Hydroxy-2,4-pentadienoate; 2,5-Dihydroxybenzoate; 2-Hydroxymuconate semialdehyde; 3-Oxoadipate; Crotonoyl-CoA; Pimeloyl-CoA; (S)-3-Hydroxybutanoyl-CoA; 3-Carboxy-cis,cis-muconate; 2-Carboxy-2,5-dihydro-5-oxofuran-2-acetate; Benzene; Resorcinol; 2-Maleylacetate; 3-Oxoadipyl-CoA; Glutaconyl-1-CoA; cis,cis-Muconate; 2-Hydroxymuconate; 4-Methoxybenzoate; Benzene-1,2,4-triol; 4-Hydroxybenzoyl-CoA; gamma-Oxalocrotonate; 2-Oxo-2,3-dihydrofuran-5-acetate; 4-Hydroxy-2-oxopentanoate; 2-Pyrone-4,6-dicarboxylate; 3-Hydroxy-cis,cis-muconate; 4-Oxocyclohexanecarboxylate; cis-1,2-Dihydrobenzene-1,2-diol; 4-Carboxy-4-hydroxy-2-oxoadipate; (1E,3E)-4-Hydroxybuta-1,3-diene-1,2,4-tricarboxylate; trans-4-Hydroxycyclohexanecarboxylate; (1E)-4-Oxobut-1-ene-1,2,4-tricarboxylate; 3-Carboxy-2-hydroxymuconate semialdehyde; 4-Carboxy-2-hydroxymuconate semialdehyde; 3-Carboxy-2,5-dihydro-5-oxofuran-2-acetate; 2-Hydroxy-2-hydropyrone-4,6-dicarboxylate; Parapyruvate; 4-Methylene-2-oxoglutarate; (1R,6S)-1,6-Dihydroxycyclohexa-2,4-diene-1-carboxylate; Cyclohexa-1,5-diene-1-carbonyl-CoA; 2-Aminobenzenesulfonate; 3-Sulfocatechol; 3-Hydroxypimeloyl-CoA; 3-Oxopimeloyl-CoA; 6-Carboxyhex-2-enoyl-CoA; 6-Hydroxycyclohex-1-ene-1-carbonyl-CoA; Cyclohexa-2,5-diene-1-carbonyl-CoA; Cyclohexa-1,4-diene-1-carbonyl-CoA; Cyclohex-1-ene-1-carbonyl-CoA; 2-Hydroxycyclohexane-1-carbonyl-CoA; 2-Oxocyclohexane-1-carbonyl-CoA; 6-Oxocyclohex-1-ene-1-carbonyl-CoA; Cyclohexane-1-carboxylate; Cyclohexane-1-carbonyl-CoA; 5-Carboxy-2-pentenoyl-CoA; (S)-5-Oxo-2,5-dihydrofuran-2-acetate; 3,4-Didehydroadipyl-CoA; 3,4-Didehydroadipyl-CoA semialdehyde; 2,3-Epoxy-2,3-dihydrobenzoyl-CoA; 2,6-Dihydroxybenzoate; cis-4-Hydroxycyclohexane-1-carboxylate; 4-Oxocyclohex-2-ene-1-carboxylate; 4-Oxocyclohex-2,5-dienecarboxylate

This pathway is Benzoate degradation - Staphylococcus aureus subsp. aureus NCTC8325.
KEGG pathway sao00362
Class: Metabolism > Xenobiotics biodegradation and metabolism

Related pathways
  Glycolysis / Gluconeogenesis; Citrate cycle (TCA cycle); Tyrosine metabolism; Phenylalanine metabolism; Folate biosynthesis
